Folate Biosynthesis (SMP0437514)

Organism: Prevotella conceptionensis 9403948
Category: Metabolite Pathway / Metabolic
Propagated by homology from SMP0000925

Description:
The biosynthesis of folic acid begins as a product of purine nucleotides de novo biosynthesis pathway. Purine nucleotides are involved in a reaction with water through a GTP cyclohydrolase 1 protein complex, resulting in a hydrogen ion, formic acid and 7,8-dihydroneopterin 3-triphosphate. The latter compound is dephosphorylated through a dihydroneopterin triphosphate pyrophosphohydrolase resulting in the release of a pyrophosphate, hydrogen ion and 7,8-dihydroneopterin 3-phosphate. The latter product reacts with water spontaneously resulting in the release of a phosphate and a 7,8 -dihydroneopterin. 7,8 -dihydroneopterin reacts with a dihydroneopterin aldolase, releasing a glycoaldehyde and 6-hydroxymethyl-7,9-dihydropterin. Continuing, 6-hydroxymethyl-7,9-dihydropterin is phosphorylated with a ATP-driven 6-hydroxymethyl-7,8-dihydropterin pyrophosphokinase resulting in a (2-amino-4-hydroxy-7,8-dihydropteridin-6-yl)methyl diphosphate. Chorismate is metabolized by reacting with L-glutamine through a 4-amino-4-deoxychorismate synthase resulting in L-glutamic acid and 4-amino-4-deoxychorismate. The latter product is then catalyzed via an aminodeoxychorismate lyase resulting in pyruvic acid, hydrogen ion and p-aminobenzoic acid. (2-amino-4-hydroxy-7,8-dihydropteridin-6-yl)methyl diphosphate and p-aminobenzoic acid react with the help of a dihydropteroate synthase resulting in pyrophosphate and 7,8-dihydropteroic acid. This compound then reacts with L-glutamic acid through an ATP driven bifunctional folylpolyglutamate synthease / dihydrofolate synthease resulting in a 7,8-dihydrofolate monoglutamate. 7,8-dihydrofolate monoglutamate is then reduced via a NADPH mediated dihydrofolate reductase resulting in a tetrahydrofate which will continue and become a metabolite of the folate pathway